One subsystem of Carnobacterium_maltaromaticum_S47_bc42__testmultiplegenomes.RAST.fbamodel (TheMEMOLab/SalmonMicrobialGenomeAtlas_SMGA), a genome-scale metabolic model of Carnobacterium maltaromaticum: 10 reactions and 12 genes.
The model file names no subsystems; reactions are grouped by the subsystem or pathway that their identifiers have in BiGG, VMH, KEGG or MetaCyc, so a group may be only a fragment of its pathway.

1. acetyl CoA 3 methyl 2 oxobutanoate C acetyltransferase thioester hydrolysing carboxymethyl forming, EC 2.3.3.13, 4.1.3.12
   H2O + Acetyl-CoA + 3-Methyl-2-oxobutanoate => CoA + H+ + 2-Isopropylmalate  (cytosol_0)
   Genes: Carnobacterium_maltaromaticum_S47_bc42__testmultiplegenomes.RAST.CDS.4228 or Carnobacterium_maltaromaticum_S47_bc42__testmultiplegenomes.RAST.CDS.4229

2. 2-Isopropylmalate hydro-lyase, EC 4.2.1.33
   2-Isopropylmalate <=> H2O + 2-Isopropylmaleate  (cytosol_0)
   Genes: Carnobacterium_maltaromaticum_S47_bc42__testmultiplegenomes.RAST.CDS.4225 or (Carnobacterium_maltaromaticum_S47_bc42__testmultiplegenomes.RAST.CDS.4226 and Carnobacterium_maltaromaticum_S47_bc42__testmultiplegenomes.RAST.CDS.4225) or Carnobacterium_maltaromaticum_S47_bc42__testmultiplegenomes.RAST.CDS.4226

3. 3-Isopropylmalate hydro-lyase, EC 4.2.1.33
   3-Isopropylmalate <=> H2O + 2-Isopropylmaleate  (cytosol_0)
   Genes: Carnobacterium_maltaromaticum_S47_bc42__testmultiplegenomes.RAST.CDS.4225 or (Carnobacterium_maltaromaticum_S47_bc42__testmultiplegenomes.RAST.CDS.4225 and Carnobacterium_maltaromaticum_S47_bc42__testmultiplegenomes.RAST.CDS.4226) or Carnobacterium_maltaromaticum_S47_bc42__testmultiplegenomes.RAST.CDS.4226

4. 2 3 Dihydroxy 3 methylpentanoate NADP plus oxidoreductase isomerizing, EC 1.1.1.86
   NADP + 2,3-Dihydroxy-3-methylvalerate <=> NADPH + H+ + (R)-3-Hydroxy-3-methyl-2-oxopentanoate  (cytosol_0)
   Genes: Carnobacterium_maltaromaticum_S47_bc42__testmultiplegenomes.RAST.CDS.4230

5. 3-Isopropylmalate:NAD+ oxidoreductase, EC 1.1.1.85
   NAD + 3-Isopropylmalate <=> NADH + H+ + 2-isopropyl-3-oxosuccinate  (cytosol_0)
   Genes: Carnobacterium_maltaromaticum_S47_bc42__testmultiplegenomes.RAST.CDS.4227

6. 2-Oxo-4-methyl-3-carboxypentanoate decarboxylation
   H+ + 2-isopropyl-3-oxosuccinate => CO2 + 4MOP  (cytosol_0)
   Genes: unknown gene

7. 2 3 Dihydroxy 3 methylpentanoate hydro lyase, EC 4.2.1.9
   2,3-Dihydroxy-3-methylvalerate => H2O + 3MOP  (cytosol_0)
   Genes: Carnobacterium_maltaromaticum_S47_bc42__testmultiplegenomes.RAST.CDS.4234 or Carnobacterium_maltaromaticum_S47_bc42__testmultiplegenomes.RAST.CDS.4235

8. 2R 3S 3 methylmalate NAD plus oxidoreductase, EC 1.1.1.85
   NADH + CO2 + 2-Oxobutyrate <=> NAD + D-erythro-3-Methylmalate  (cytosol_0)
   Genes: Carnobacterium_maltaromaticum_S47_bc42__testmultiplegenomes.RAST.CDS.4227

9. 2 3 Dihydroxy 3 methylbutanoate NADP plus oxidoreductase isomerizing, EC 1.1.1.86
   NADP + 2,3-Dihydroxy-isovalerate <=> NADPH + H+ + 2-Oxo-3-hydroxyisovalerate  (cytosol_0)
   Genes: Carnobacterium_maltaromaticum_S47_bc42__testmultiplegenomes.RAST.CDS.4230

10. pyruvate 2 oxobutanoate acetaldehydetransferase decarboxylating, EC 2.2.1.6
   Pyruvate + H+ + 2-Oxobutyrate => CO2 + 2-Aceto-2-hydroxybutanoate  (cytosol_0)
   Genes: Carnobacterium_maltaromaticum_S47_bc42__testmultiplegenomes.RAST.CDS.1416 or (Carnobacterium_maltaromaticum_S47_bc42__testmultiplegenomes.RAST.CDS.4232 or Carnobacterium_maltaromaticum_S47_bc42__testmultiplegenomes.RAST.CDS.4233) or Carnobacterium_maltaromaticum_S47_bc42__testmultiplegenomes.RAST.CDS.4231

Subsystem: Valine, leucine and isoleucine biosynthesis